Path2Models BMID000000142145: Terpenoid backbone biosynthesis
Organism: Chlamydia trachomatis L2/434/Bu(i)
11 reactions and 9 genes.
The model assigns no subsystems; reactions are grouped by the KEGG pathway of their KEGG reaction, so a group may be only a fragment of its pathway. Arrows are two-way because the pipeline did not curate directions.

1. 2-Phospho-4-(cytidine 5'-diphospho)-2-C-methyl-D-erythritol CMP-lyase (cyclizing), EC 4.6.1.12
   4-CDP-2-C-methyl-D-erythritol 2-phosphate <=> 2-C-methyl-D-erythritol 2,4-cyclic diphosphate(2-) + CMP  (intracellular)
   Genes: MetaCyc_GJU4_460_MONOMER

2. (E)-4-hydroxy-3-methylbut-2-en-1-yl-diphosphate:oxidized ferredoxin oxidoreductase (hydrating), EC 1.17.7.1
   H(+) + 2-C-methyl-D-erythritol 2,4-cyclic diphosphate(2-) + 2 reduced ferredoxin <=> 2 oxidized ferredoxin + H2O + 1-hydroxy-2-methyl-2-(E)-butenyl 4-diphosphate  (intracellular)
   Genes: MetaCyc_GJU4_60_MONOMER

3. dimethyallyl diphosphate:NADP+ oxidoreductase, EC 1.17.1.2
   Dimethylallyl diphosphate + H2O + NADP(+) <=> H(+) + NADPH + 1-hydroxy-2-methyl-2-(E)-butenyl 4-diphosphate  (intracellular)
   Genes: MetaCyc_GJU4_916_MONOMER

4. isopentenyl-diphosphate:NAD(P)+ oxidoreductase, EC 1.17.1.2
   H2O + NADP(+) + Isopentenyl diphosphate <=> H(+) + NADPH + 1-hydroxy-2-methyl-2-(E)-butenyl 4-diphosphate  (intracellular)
   Genes: MetaCyc_GJU4_916_MONOMER

5. 1-Deoxy-D-xylulose-5-phosphate pyruvate-lyase (carboxylating), EC 2.2.1.7
   H(+) + pyruvate + D-glyceraldehyde 3-phosphate <=> CO(2) + 1-deoxy-D-xylulose 5-phosphate(2-)  (intracellular)
   Genes: MetaCyc_GJU4_350_MONOMER

6. 1-Deoxy-D-xylulose-5-phosphate isomeroreductase, EC 1.1.1.267
   H(+) + NADPH + 1-deoxy-D-xylulose 5-phosphate(2-) <=> 2-C-methyl-D-erythritol 4-phosphate(2-) + NADP(+)  (intracellular)
   Genes: MetaCyc_GJU4_75_MONOMER

7. CTP: 2-C-Methyl-D-erythritol 4-phosphate cytidylyltransferase, EC 2.7.7.60
   H(+) + diphosphate(3-) + 4-CDP-2-C-methyl-D-erythritol(2-) <=> H(+) + 2-C-methyl-D-erythritol 4-phosphate(2-) + CTP(3-)  (intracellular)
   Genes: MetaCyc_GJU4_490_MONOMER

8. ATP:4-(Cytidine 5'-diphospho)-2-C-methyl-D-erythritol 2-phosphotransferase, EC 2.7.1.148
   H(+) + 4-CDP-2-C-methyl-D-erythritol 2-phosphate + ADP <=> 4-CDP-2-C-methyl-D-erythritol(2-) + ATP  (intracellular)
   Genes: MetaCyc_GJU4_855_MONOMER

9. Isopentenyl-diphosphate delta3-delta2-isomerase, EC 5.3.3.2
   Dimethylallyl diphosphate <=> Isopentenyl diphosphate  (intracellular)

10. (2E,6E)-farnesyl-diphosphate:isopentenyl-diphosphate cistransferase (adding 8 isopentenyl units), EC 2.5.1.31
   Farnesyl diphosphate + 8 Isopentenyl diphosphate <=> 8 diphosphate(3-) + Undecaprenyl diphosphate  (intracellular)
   Genes: MetaCyc_GJU4_477_MONOMER

11. GPPSYN-RXN, EC 2.5.1.1, 2.5.1.10, 2.5.1.29
   Dimethylallyl diphosphate + Isopentenyl diphosphate <=> Geranyl diphosphate + diphosphate(3-)  (intracellular)
   Genes: MetaCyc_GJU4_661_MONOMER

Genes: MetaCyc_GJU4_490_MONOMER, MetaCyc_GJU4_477_MONOMER, MetaCyc_GJU4_460_MONOMER, MetaCyc_GJU4_350_MONOMER, MetaCyc_GJU4_916_MONOMER, MetaCyc_GJU4_75_MONOMER, MetaCyc_GJU4_60_MONOMER, MetaCyc_GJU4_855_MONOMER, MetaCyc_GJU4_661_MONOMER